Cardiolipin Biosynthesis CL(8:0/11:0/11:0/12:0) (SMP0226586)

Organism: Homo sapiens
Category: Metabolite Pathway / Metabolic

Summary:
Cardiolipin (CL) is an important component of the inner mitochondrial membrane where it constitutes about 20% of the total lipid composition. It is essential for the optimal function of numerous enzymes that are involved in mitochondrial energy metabolism (Wikipedia). Cardiolipin biosynthesis occurs mainly in the mitochondria, but there also exists an alternative synthesis route for CDP-diacylglycerol that takes place in the endoplasmic reticulum. This second route may supplement this pathway. All membrane-localized enzymes are coloured dark green in the image. First, dihydroxyacetone phosphate (or glycerone phosphate) from glycolysis is used by the cytosolic enzyme glycerol-3-phosphate dehydrogenase [NAD(+)] to synthesize sn-glycerol 3-phosphate. Second, the mitochondrial outer membrane enzyme glycerol-3-phosphate acyltransferase esterifies an acyl-group to the sn-1 position of sn-glycerol 3-phosphate to form 1-acyl-sn-glycerol 3-phosphate (lysophosphatidic acid or LPA). Third, the enzyme 1-acyl-sn-glycerol-3-phosphate acyltransferase converts LPA into phosphatidic acid (PA or 1,2-diacyl-sn-glycerol 3-phosphate) by esterifying an acyl-group to the sn-2 position of the glycerol backbone. PA is then transferred to the inner mitochondrial membrane to continue cardiolipin synthesis. Fourth, magnesium-dependent phosphatidate cytidylyltransferase catalyzes the conversion of PA into CDP-diacylglycerol. Fifth, CDP-diacylglycerol--glycerol-3-phosphate 3-phosphatidyltransferase synthesizes phosphatidylglycerophosphate (PGP). Sixth, phosphatidylglycerophosphatase and protein-tyrosine phosphatase dephosphorylates PGP to form phosphatidylglycerol (PG). Last, cardiolipin synthase catalyzes the synthesis of cardiolipin by transferring a phosphatidyl group from a second CDP-diacylglycerol to PG. It requires a divalent metal cation cofactor.

Reactions among these elements:
1. Dihydroxyacetone phosphate + NADH => Glycerol 3-phosphate + NAD; catalyst: Glycerol-3-phosphate dehydrogenase [NAD(+)], cytoplasmic (GPD1)
2. Octanoyl-CoA + Glycerol 3-phosphate => Coenzyme A + LysoPA(8:0/0:0); catalyst: Glycerol-3-phosphate acyltransferase (GPAM)

Proteins:
Glycerol-3-phosphate dehydrogenase [NAD(+)], cytoplasmic (GPD1, P21695); 1-Acyl-sn-glycerol-3-phosphate acyltransferase epsilon (AGPAT5, Q9NUQ2); Phosphatidate cytidylyltransferase 2 (CDS2, O95674); CDP-diacylglycerol--glycerol-3-phosphate 3-phosphatidyltransferase, mitochondrial (PGS1, Q32NB8); Phosphatidylglycerophosphatase and protein-tyrosine phosphatase 1 (PTPMT1, Q8WUK0); Cardiolipin synthase (CRLS1, Q9UJA2); Glycerol-3-phosphate acyltransferase

Genes in the diagram:
GPAM

Metabolites:
Coenzyme A; Cytidine monophosphate; Cytidine triphosphate; Dihydroxyacetone phosphate; Glycerol 3-phosphate; Hydrogen Ion; LysoPA(8:0/0:0); NAD; NADH; Octanoyl-CoA; PG(16:0/16:0); Phosphate; Pyrophosphate; Undecanoyl-CoA; Water

References:
PMID 16678169, PMID 21173190, PMID 22409430, PMID 18238778, PMID 16460752, PMID 24549054, PMID 7772607, PMID 14702039, PMID 17974005